Lactobacillus casei UW4 (Tjmoutinho/Lactobacillus): Drug metabolism - cytochrome P450
Organism: Lacticaseibacillus casei UW4
3 reactions and 2 genes.
The model file names no subsystems; reactions are grouped by the subsystem or pathway that their identifiers have in BiGG, VMH, KEGG or MetaCyc, so a group may be only a fragment of its pathway.

1. 4-hydroxy-5-phenyltetrahydro-1,3-oxazin-2-one:NAD+ oxidoreductase (rxn11838_c), EC 1.1.1.1
   NAD + 4-Hydroxy-5-phenyltetrahydro-1,3-oxazin-2-one <=> NADH + H+ + 5-Phenyl-1,3-oxazinane-2,4-dione  (cytosol)
   Genes: 1051661_._4_._peg_._709 or 1051661_._4_._peg_._821

2. alcophosphamide:NAD+ oxidoreductase (rxn11809_c), EC 1.1.1.1
   NADH + H+ + Aldophosphamide <=> NAD + Alcophosphamide  (cytosol)
   Genes: 1051661_._4_._peg_._709 or 1051661_._4_._peg_._821

3. 2-phenyl-1,3-propanediol monocarbamate:NAD+ oxidoreductase (rxn11834_c), EC 1.1.1.1
   NAD + 2-Phenyl-1,3-propanediol monocarbamate <=> NADH + H+ + 3-Carbamoyl-2-phenylpropionaldehyde  (cytosol)
   Genes: 1051661_._4_._peg_._709 or 1051661_._4_._peg_._821

Genes: 1051661_._4_._peg_._709, 1051661_._4_._peg_._821